Cardiolipin Biosynthesis CL(a-13:0/a-15:0/i-24:0/i-15:0)[rac] (SMP0413252)

Organism: Mus musculus
Category: Metabolite Pathway / Metabolic

Description:
Cardiolipin (CL) is an important component of the inner mitochondrial membrane where it constitutes about 20% of the total lipid composition. It is essential for the optimal function of numerous enzymes that are involved in mitochondrial energy metabolism (Wikipedia). Cardiolipin biosynthesis occurs mainly in the mitochondria, but there also exists an alternative synthesis route for CDP-diacylglycerol that takes place in the endoplasmic reticulum. This second route may supplement this pathway. All membrane-localized enzymes are coloured dark green in the image. First, dihydroxyacetone phosphate (or glycerone phosphate) from glycolysis is used by the cytosolic enzyme glycerol-3-phosphate dehydrogenase [NAD(+)] to synthesize sn-glycerol 3-phosphate. Second, the mitochondrial outer membrane enzyme glycerol-3-phosphate acyltransferase esterifies an acyl-group to the sn-1 position of sn-glycerol 3-phosphate to form 1-acyl-sn-glycerol 3-phosphate (lysophosphatidic acid or LPA). Third, the enzyme 1-acyl-sn-glycerol-3-phosphate acyltransferase converts LPA into phosphatidic acid (PA or 1,2-diacyl-sn-glycerol 3-phosphate) by esterifying an acyl-group to the sn-2 position of the glycerol backbone. PA is then transferred to the inner mitochondrial membrane to continue cardiolipin synthesis. Fourth, magnesium-dependent phosphatidate cytidylyltransferase catalyzes the conversion of PA into CDP-diacylglycerol. Fifth, CDP-diacylglycerol--glycerol-3-phosphate 3-phosphatidyltransferase synthesizes phosphatidylglycerophosphate (PGP). Sixth, phosphatidylglycerophosphatase and protein-tyrosine phosphatase dephosphorylates PGP to form phosphatidylglycerol (PG). Last, cardiolipin synthase catalyzes the synthesis of cardiolipin by transferring a phosphatidyl group from a second CDP-diacylglycerol to PG. It requires a divalent metal cation cofactor.

Proteins:
Glycerol-3-phosphate dehydrogenase [NAD(+)], cytoplasmic (Gpd1, P13707); Glycerol-3-phosphate dehydrogenase [NAD(+)], cytoplasmic (Gpd1, Q5DTS5); 1-Acyl-sn-glycerol-3-phosphate acyltransferase epsilon (Agpat5, Q9D1E8); 1-acyl-sn-glycerol-3-phosphate acyltransferase epsilon (Agpat5, Q8CGN6); Phosphatidate cytidylyltransferase 2 (Cds2, Q99L43); Phosphatidate cytidylyltransferase 2 (Cds2, Q6NSU1); CDP-diacylglycerol--glycerol-3-phosphate 3-phosphatidyltransferase, mitochondrial (Pgs1, Q8BHF7); CDP-diacylglycerol--glycerol-3-phosphate 3-phosphatidyltransferase, mitochondrial (Pgs1, Q8R4R7); Phosphatidylglycerophosphatase and protein-tyrosine phosphatase 1 (Ptpmt1, Q66GT5); Phosphatidylglycerophosphatase and protein-tyrosine phosphatase 1 (Ptpmt1, Q9D622); Glycerol-3-phosphate acyltransferase; Cardiolipin synthase

Genes in the diagram:
Gpam, Crls1

Metabolites:
Anteisopentadecanoyl-CoA; Anteisotridecanoyl-CoA; CDP-DG(a-13:0/a-15:0); CDP-DG(i-24:0/i-15:0); Coenzyme A; Cytidine monophosphate; Cytidine triphosphate; Dihydroxyacetone phosphate; Glycerol 3-phosphate; Hydrogen Ion; LysoPA(a-13:0/0:0); NAD; NADH; PA(a-13:0/a-15:0); PG(16:0/16:0); PGP(a-13:0/a-15:0); Phosphate; Pyrophosphate; Water

Reactions among these elements:
1. Dihydroxyacetone phosphate + NADH => Glycerol 3-phosphate + NAD; catalysed by Glycerol-3-phosphate dehydrogenase [NAD(+)], cytoplasmic (Gpd1)
2. Anteisotridecanoyl-CoA + Glycerol 3-phosphate => Coenzyme A + LysoPA(a-13:0/0:0); catalysed by Glycerol-3-phosphate acyltransferase
3. LysoPA(a-13:0/0:0) + Anteisopentadecanoyl-CoA => PA(a-13:0/a-15:0) + Coenzyme A; catalysed by 1-Acyl-sn-glycerol-3-phosphate acyltransferase epsilon
4. Cytidine triphosphate + PA(a-13:0/a-15:0) => Pyrophosphate + CDP-DG(a-13:0/a-15:0); catalysed by Phosphatidate cytidylyltransferase 2
5. CDP-DG(a-13:0/a-15:0) + Glycerol 3-phosphate => PGP(a-13:0/a-15:0) + Cytidine monophosphate; catalysed by CDP-diacylglycerol--glycerol-3-phosphate 3-phosphatidyltransferase, mitochondrial

References:
PMID 3027100, PMID 3755721, PMID 3015943, PMID 1721057, PMID 16682971, PMID 16141072